blankName (saracardoso/Metabolic_Models): Transport reactions (part 1 of 20)
Organism: Homo sapiens
4034 reactions and 586 genes.

- glucosyl-(alpha-D-mannosyl)6-beta-D-mannosyl-diacetylchitobiosyl-L-asparagine (protein) [endoplasmic reticulum] => glucosyl-(alpha-D-mannosyl)6-beta-D-mannosyl-diacetylchitobiosyl-L-asparagine (protein) [Golgi apparatus]. MAR07294, no gene assigned.
- (alpha-D-Glucosyl)3-(alpha-D-mannosyl)8-beta-D-mannosyl-diacetylchitobiosyl-L-asparagine (protein) [endoplasmic reticulum] => (alpha-D-Glucosyl)3-(alpha-D-mannosyl)8-beta-D-mannosyl-diacetylchitobiosyl-L-asparagine (protein) [Golgi apparatus]. MAR07295, no gene assigned. Closed in the default model.
- (alpha-D-Glucosyl)2-(alpha-D-mannosyl)8-beta-D-mannosyl-diacetylchitobiosyl-L-asparagine (protein) [endoplasmic reticulum] => (alpha-D-Glucosyl)2-(alpha-D-mannosyl)8-beta-D-mannosyl-diacetylchitobiosyl-L-asparagine (protein) [Golgi apparatus]. MAR07296, no gene assigned. Closed in the default model.
- (alpha-D-Glucosyl)-(alpha-D-mannosyl)8-beta-D-mannosyl-diacetylchitobiosyl-L-asparagine (protein) [endoplasmic reticulum] => (alpha-D-Glucosyl)-(alpha-D-mannosyl)8-beta-D-mannosyl-diacetylchitobiosyl-L-asparagine (protein) [Golgi apparatus]. MAR07297, no gene assigned. Closed in the default model.
- glucosyl-(alpha-D-mannosyl)7-beta-D-mannosyl-diacetylchitobiosyl-L-asparagine, isoform B (protein) [endoplasmic reticulum] => glucosyl-(alpha-D-mannosyl)7-beta-D-mannosyl-diacetylchitobiosyl-L-asparagine, isoform B (protein) [Golgi apparatus]. MAR07298, no gene assigned.
- glucosyl-(alpha-D-mannosyl)7-beta-D-mannosyl-diacetylchitobiosyl-L-asparagine, isoform C (protein) [endoplasmic reticulum] => glucosyl-(alpha-D-mannosyl)7-beta-D-mannosyl-diacetylchitobiosyl-L-asparagine, isoform C (protein) [Golgi apparatus]. MAR07299, no gene assigned. Closed in the default model.
- (alpha-D-mannosyl)7-beta-D-mannosyl-diacetylchitobiosyl-L-asparagine, isoform B (protein) [endoplasmic reticulum] => (alpha-D-mannosyl)7-beta-D-mannosyl-diacetylchitobiosyl-L-asparagine, isoform B (protein) [Golgi apparatus]. MAR07300, no gene assigned.
- (4Z,7Z,10Z,13Z,16Z,19Z)-docosahexaenoyl-CoA [cytosol] <=> (4Z,7Z,10Z,13Z,16Z,19Z)-docosahexaenoyl-CoA [peroxisome]. MAR02514, no gene assigned.
- (4Z,7Z,10Z,13Z,16Z)-docosapentaenoyl-CoA [cytosol] <=> (4Z,7Z,10Z,13Z,16Z)-docosapentaenoyl-CoA [peroxisome]. MAR02412, no gene assigned.
- acetyl-CoA [cytosol] <=> acetyl-CoA [peroxisome]. MAR03106, no gene assigned.
- phytanoyl-CoA [cytosol] <=> phytanoyl-CoA [peroxisome]. MAR03481, encoded by SCP2.
- 4(R),8-dimethyl-nonanoyl-CoA [cytosol] <=> 4(R),8-dimethyl-nonanoyl-CoA [peroxisome]. MAR03517, no gene assigned.
- 3alpha,7alpha,12alpha-trihydroxy-5beta-cholestanate [cytosol] <=> 3alpha,7alpha,12alpha-trihydroxy-5beta-cholestanate [endoplasmic reticulum]. MAR01619 (EC 6.2.1.7), encoded by SLC27A5 or SLC27A2. PMID 12543708.
- 3alpha,7alpha,12alpha-trihydroxy-5beta-cholestanate [cytosol] <=> 3alpha,7alpha,12alpha-trihydroxy-5beta-cholestanate [mitochondria]. MAR01620 (EC 6.2.1.7), encoded by SLC27A5 or SLC27A2. PMID 12543708.
- 3alpha,7alpha,12alpha-trihydroxy-5beta-cholestanate [mitochondria] => 3alpha,7alpha,12alpha-trihydroxy-5beta-cholestanate [peroxisome]. Lipid, Flip-Flop Intracellular Transport (EC 2.3.1.21), no gene assigned. PMID 12840657. Closed in the default model.
- 3alpha,7alpha,12alpha-trihydroxy-5beta-cholestanate [cytosol] + ATP [cytosol] + H2O [cytosol] => 3alpha,7alpha,12alpha-trihydroxy-5beta-cholestanate [peroxisome] + ADP [cytosol] + H+ [cytosol] + Pi [cytosol]. MAR01622, encoded by ABCD3. PMID 17173541.
- 3alpha,7alpha,12alpha-trihydroxy-5beta-cholestanate [cytosol] => 3alpha,7alpha,12alpha-trihydroxy-5beta-cholestanate [peroxisome]. MAR01623, no gene assigned. Closed in the default model.
- 25(R)THCA-CoA [cytosol] <=> 25(R)THCA-CoA [peroxisome]. MAR01629 (EC 1.14.13.95), encoded by CYP8B1. PMID 12543708.
- 25(R)THCA-CoA [cytosol] <=> 25(R)THCA-CoA [mitochondria]. MAR01630 (EC 1.14.13.95), encoded by CYP8B1. PMID 12543708.
- 25(R)THCA-CoA [cytosol] <=> 25(R)THCA-CoA [endoplasmic reticulum]. MAR01631 (EC 1.14.13.95), encoded by CYP8B1. PMID 12543708.
- 25(R)THCA-CoA [endoplasmic reticulum] + ATP [endoplasmic reticulum] + H2O [endoplasmic reticulum] => 25(R)THCA-CoA [peroxisome] + ADP [endoplasmic reticulum] + H+ [endoplasmic reticulum] + Pi [endoplasmic reticulum]. Postulated Transport Reaction, no gene assigned. PMID 12543708, 17034878. Closed in the default model.
- cholate [peroxisome] => cholate [cytosol]. MAR01665 (EC 6.2.1.7), encoded by SLC27A5 or SLC27A2. PMID 12543708.
- cholate [cytosol] => cholate [endoplasmic reticulum]. MAR01850, no gene assigned. PMID 15975683. Closed in the default model.
- ATP [cytosol] + cholate [cytosol] + H2O [cytosol] => ADP [cytosol] + cholate [extracellular] + H+ [cytosol] + Pi [cytosol]. MAR08658, encoded by ABCB11 or ABCC3. Closed in the default model.
- cholate [extracellular] + HCO3- [cytosol] => cholate [cytosol] + HCO3- [extracellular]. MAR08659, encoded by SLCO1A2 or SLCO1B3 or SLCO1B1. Closed in the default model.
- HCO3- [cytosol] + serotonin [extracellular] + S-glutathionyl-ethacrynic acid [cytosol] <=> HCO3- [extracellular] + serotonin [cytosol] + S-glutathionyl-ethacrynic acid [extracellular]. MAR01903, encoded by SLC7A9 or SLCO1A2 or SLCO1B3. PMID 14579113.
- GSH [cytosol] + HCO3- [cytosol] + lithocholate [extracellular] <=> GSH [extracellular] + HCO3- [extracellular] + lithocholate [cytosol]. MAR06060, encoded by SLCO1A2 and SLCO1B3. PMID 11076394, 11076396, 14579113.
- GSH [cytosol] + HCO3- [cytosol] + ursodeoxycholate [extracellular] <=> GSH [extracellular] + HCO3- [extracellular] + ursodeoxycholate [cytosol]. MAR06063, encoded by SLCO1A2 and SLCO1B3. PMID 11076394, 11076396, 14579113.
- bilirubin [extracellular] + GSH [cytosol] + HCO3- [cytosol] <=> bilirubin [cytosol] + GSH [extracellular] + HCO3- [extracellular]. MAR06095, encoded by SLCO1A2 and SLCO1B3. PMID 11076394, 11076396, 14579113.
- bilirubin [cytosol] <=> bilirubin [endoplasmic reticulum]. MAR04765, no gene assigned. PMID 12883891, 12856180, 11023036, 1554704, 18021224, 4553030, 793184, 8725559, 8781017, 12739169.
- bilirubin [cytosol] + Na+ [cytosol] => bilirubin [endoplasmic reticulum] + Na+ [endoplasmic reticulum]. MAR05004, encoded by CP. PMID 11023036, 1554704, 18021224, 4553030, 8725559. Closed in the default model.
- GSH [cytosol] + HCO3- [cytosol] + leukotriene C4 [extracellular] <=> GSH [extracellular] + HCO3- [extracellular] + leukotriene C4 [cytosol]. MAR06103, encoded by SLCO1B1. PMID 11076394, 11076396, 14579113.
- 20-hydroxy-arachidonate [cytosol] + GSH [extracellular] + HCO3- [extracellular] => 20-hydroxy-arachidonate [extracellular] + GSH [cytosol] + HCO3- [cytosol]. MAR06220, encoded by SLCO2A1. PMID 11076394, 11076396, 14579113. Closed in the default model.
- ATP [cytosol] + GSH [cytosol] + H2O [cytosol] => ADP [cytosol] + GSH [mitochondria] + H+ [cytosol] + Pi [cytosol]. MAR08771, no gene assigned. Closed in the default model.
- AKG [cytosol] + GSH [mitochondria] <=> AKG [mitochondria] + GSH [cytosol]. MAR06391, encoded by SLC25A11. PMID 15845418.
- 2-oxoadipate [cytosol] + AKG [mitochondria] => 2-oxoadipate [mitochondria] + AKG [cytosol]. MAR04237, encoded by SLC25A21. PMID 14598172. Closed in the default model.
- AKG [cytosol] + pyruvate [extracellular] => AKG [extracellular] + pyruvate [cytosol]. MAR06014, encoded by SLC16A8 or SLC16A6 or SLC16A7 or SLC16A3 or SLC16A1 or SLC16A4 or SLC16A5. PMID 12739169. Closed in the default model.
- AKG [extracellular] + Na+ [extracellular] => AKG [cytosol] + Na+ [cytosol]. MAR04933, encoded by SLC25A19. PMID 11287335, 11327718.
- acetate [extracellular] + AKG [cytosol] => acetate [cytosol] + AKG [extracellular]. MAR06022, encoded by SLC16A8 or SLC16A6 or SLC16A7 or SLC16A3 or SLC16A1 or SLC16A4 or SLC16A5. PMID 12739169. Closed in the default model.
- acetate [cytosol] + acetoacetate [extracellular] => acetate [extracellular] + acetoacetate [cytosol]. MAR06001, encoded by SLC16A8 or SLC16A6 or SLC16A7 or SLC16A3 or SLC16A1 or SLC16A4 or SLC16A5. PMID 12739169. Closed in the default model.
- acetate [extracellular] + Na+ [extracellular] => acetate [cytosol] + Na+ [cytosol]. MAR04934, no gene assigned. PMID 12107270, 12739169, 12829793, 17245649, 18375207, 8476015, 8557697, 9786900. Closed in the default model.
- acetate [cytosol] + pyruvate [extracellular] <=> acetate [extracellular] + pyruvate [cytosol]. MAR06015, encoded by SLC16A8 or SLC16A6 or SLC16A7 or SLC16A3 or SLC16A1 or SLC16A4 or SLC16A5. PMID 12739169.
- acetate [extracellular] + H+ [extracellular] => acetate [cytosol] + H+ [cytosol]. MAR04935, encoded by SLC16A8 or SLC16A6 or SLC16A7 or SLC16A3 or SLC16A1 or SLC16A4 or SLC16A5. PMID 12107270, 12739169, 12829793, 17173541, 17245649, 18305372, 18375207, 8476015, 8557697, 9651205, 9786900. Closed in the default model.
- acetate [cytosol] + formate [extracellular] => acetate [extracellular] + formate [cytosol]. MAR06031, encoded by SLC16A8 or SLC16A6 or SLC16A7 or SLC16A3 or SLC16A1 or SLC16A4 or SLC16A5. PMID 12739169. Closed in the default model.
- 2-hydroxybutyrate [cytosol] + acetate [extracellular] => 2-hydroxybutyrate [extracellular] + acetate [cytosol]. MAR06008, encoded by SLC16A8 or SLC16A6 or SLC16A7 or SLC16A3 or SLC16A1 or SLC16A4 or SLC16A5. PMID 12739169. Closed in the default model.
- 2-hydroxybutyrate [cytosol] + retinoate [extracellular] <=> 2-hydroxybutyrate [extracellular] + retinoate [cytosol]. MAR06013, encoded by SLC16A8 or SLC16A6 or SLC16A7 or SLC16A3 or SLC16A1 or SLC16A4 or SLC16A5. PMID 12739169.
- (R)-3-hydroxybutanoate [cytosol] + 2-hydroxybutyrate [extracellular] => (R)-3-hydroxybutanoate [extracellular] + 2-hydroxybutyrate [cytosol]. MAR06054, encoded by SLC16A8 or SLC16A6 or SLC16A7 or SLC16A3 or SLC16A1 or SLC16A4 or SLC16A5. PMID 12739169. Closed in the default model.
- (R)-3-hydroxybutanoate [extracellular] + H+ [extracellular] => (R)-3-hydroxybutanoate [cytosol] + H+ [cytosol]. MAR05018, encoded by SLC16A8 or SLC16A6 or SLC16A7 or SLC16A3 or SLC16A1 or SLC16A4 or SLC16A5. PMID 12739169, 18305372. Closed in the default model.
- (R)-3-hydroxybutanoate [cytosol] + pyruvate [extracellular] => (R)-3-hydroxybutanoate [extracellular] + pyruvate [cytosol]. MAR06021, encoded by SLC16A8 or SLC16A6 or SLC16A7 or SLC16A3 or SLC16A1 or SLC16A4 or SLC16A5. PMID 12739169. Closed in the default model.
- (R)-3-hydroxybutanoate [cytosol] + retinoate [extracellular] <=> (R)-3-hydroxybutanoate [extracellular] + retinoate [cytosol]. MAR06053, encoded by SLC16A8 or SLC16A6 or SLC16A7 or SLC16A3 or SLC16A1 or SLC16A4 or SLC16A5. PMID 12739169.
- acetate [cytosol] + retinoate [extracellular] <=> acetate [extracellular] + retinoate [cytosol]. MAR06035, encoded by SLC16A8 or SLC16A6 or SLC16A7 or SLC16A3 or SLC16A1 or SLC16A4 or SLC16A5. PMID 12739169.
- acetate [extracellular] + L-lactate [cytosol] => acetate [cytosol] + L-lactate [extracellular]. MAR06033, encoded by SLC16A8 or SLC16A6 or SLC16A7 or SLC16A3 or SLC16A1 or SLC16A4 or SLC16A5. PMID 12739169. Closed in the default model.
- acetate [cytosol] + propanoate [extracellular] => acetate [extracellular] + propanoate [cytosol]. MAR06032, encoded by SLC16A8 or SLC16A6 or SLC16A7 or SLC16A3 or SLC16A1 or SLC16A4 or SLC16A5. PMID 12739169. Closed in the default model.
- (R)-3-hydroxybutanoate [cytosol] + acetate [extracellular] => (R)-3-hydroxybutanoate [extracellular] + acetate [cytosol]. MAR06036, encoded by SLC16A8 or SLC16A6 or SLC16A7 or SLC16A3 or SLC16A1 or SLC16A4 or SLC16A5. PMID 12739169. Closed in the default model.
- acetate [cytosol] + butyrate [extracellular] => acetate [extracellular] + butyrate [cytosol]. MAR06034, encoded by SLC16A8 or SLC16A6 or SLC16A7 or SLC16A3 or SLC16A1 or SLC16A4 or SLC16A5. PMID 12739169. Closed in the default model.
- butyrate [cytosol] + pyruvate [extracellular] => butyrate [extracellular] + pyruvate [cytosol]. MAR06019, encoded by SLC16A8 or SLC16A6 or SLC16A7 or SLC16A3 or SLC16A1 or SLC16A4 or SLC16A5. PMID 12739169. Closed in the default model.
- butyrate [extracellular] => butyrate [cytosol]. MAR00155, encoded by SLC27A6 or FABP3 or SLC27A1 or CD36 or SLC27A3 or FABP2 or FABP1 or FABP7 or FABP5 or SLC27A4 or FABP6 or FABP4 or FABP12 or FABP9. Closed in the default model.
- butyrate [cytosol] + formate [extracellular] => butyrate [extracellular] + formate [cytosol]. MAR06039, encoded by SLC16A8 or SLC16A6 or SLC16A7 or SLC16A3 or SLC16A1 or SLC16A4 or SLC16A5. PMID 12739169. Closed in the default model.
- 2-hydroxybutyrate [cytosol] + butyrate [extracellular] => 2-hydroxybutyrate [extracellular] + butyrate [cytosol]. MAR06012, encoded by SLC16A8 or SLC16A6 or SLC16A7 or SLC16A3 or SLC16A1 or SLC16A4 or SLC16A5. PMID 12739169. Closed in the default model.
- 2-hydroxybutyrate [extracellular] + H+ [extracellular] => 2-hydroxybutyrate [cytosol] + H+ [cytosol]. MAR08075, encoded by SLC16A7 or SLC16A3 or SLC16A1.
- 2-hydroxybutyrate [cytosol] + acetoacetate [extracellular] => 2-hydroxybutyrate [extracellular] + acetoacetate [cytosol]. MAR06006, encoded by SLC16A8 or SLC16A6 or SLC16A7 or SLC16A3 or SLC16A1 or SLC16A4 or SLC16A5. PMID 12739169. Closed in the default model.
- acetoacetate [cytosol] + pyruvate [extracellular] => acetoacetate [extracellular] + pyruvate [cytosol]. MAR06000, encoded by SLC16A8 or SLC16A6 or SLC16A7 or SLC16A3 or SLC16A1 or SLC16A4 or SLC16A5. PMID 12739169. Closed in the default model.
- acetoacetate [extracellular] + H+ [extracellular] => acetoacetate [cytosol] + H+ [cytosol]. MAR04976, encoded by SLC16A8 or SLC16A6 or SLC16A7 or SLC16A3 or SLC16A1 or SLC16A4 or SLC16A5. PMID 12107270, 12739169, 12829793, 17173541, 17245649, 18305372, 18375207, 8476015, 8557697, 9786900. Closed in the default model.
- acetoacetate [cytosol] + formate [extracellular] => acetoacetate [extracellular] + formate [cytosol]. MAR06002, encoded by SLC16A8 or SLC16A6 or SLC16A7 or SLC16A3 or SLC16A1 or SLC16A4 or SLC16A5. PMID 12739169. Closed in the default model.
- acetoacetate [extracellular] + L-lactate [cytosol] <=> acetoacetate [cytosol] + L-lactate [extracellular]. MAR06004, encoded by SLC16A8 or SLC16A6 or SLC16A7 or SLC16A3 or SLC16A1 or SLC16A4 or SLC16A5. PMID 12739169.
- acetoacetate [cytosol] + propanoate [extracellular] => acetoacetate [extracellular] + propanoate [cytosol]. MAR06003, encoded by SLC16A8 or SLC16A6 or SLC16A7 or SLC16A3 or SLC16A1 or SLC16A4 or SLC16A5. PMID 12739169. Closed in the default model.
- acetoacetate [extracellular] + AKG [cytosol] => acetoacetate [cytosol] + AKG [extracellular]. MAR06025, encoded by SLC16A8 or SLC16A6 or SLC16A7 or SLC16A3 or SLC16A1 or SLC16A4 or SLC16A5. PMID 12739169. Closed in the default model.
- acetoacetate [cytosol] + retinoate [extracellular] => acetoacetate [extracellular] + retinoate [cytosol]. MAR06005, encoded by SLC16A8 or SLC16A6 or SLC16A7 or SLC16A3 or SLC16A1 or SLC16A4 or SLC16A5. PMID 12739169. Closed in the default model.
- (R)-3-hydroxybutanoate [cytosol] + acetoacetate [extracellular] => (R)-3-hydroxybutanoate [extracellular] + acetoacetate [cytosol]. MAR06047, encoded by SLC16A8 or SLC16A6 or SLC16A7 or SLC16A3 or SLC16A1 or SLC16A4 or SLC16A5. PMID 12739169. Closed in the default model.
- acetoacetate [cytosol] + butyrate [extracellular] => acetoacetate [extracellular] + butyrate [cytosol]. MAR06046, encoded by SLC16A8 or SLC16A6 or SLC16A7 or SLC16A3 or SLC16A1 or SLC16A4 or SLC16A5. PMID 12739169. Closed in the default model.
- butyrate [cytosol] + propanoate [extracellular] => butyrate [extracellular] + propanoate [cytosol]. MAR06043, encoded by SLC16A8 or SLC16A6 or SLC16A7 or SLC16A3 or SLC16A1 or SLC16A4 or SLC16A5. PMID 12739169. Closed in the default model.
- AKG [cytosol] + butyrate [extracellular] => AKG [extracellular] + butyrate [cytosol]. MAR06027, encoded by SLC16A8 or SLC16A6 or SLC16A7 or SLC16A3 or SLC16A1 or SLC16A4 or SLC16A5. PMID 12739169. Closed in the default model.
- AKG [extracellular] + 3 Na+ [extracellular] => AKG [cytosol] + 3 Na+ [cytosol]. MAR05992, encoded by SLC13A3. PMID 12739168, 12915942. Closed in the default model.
- AKG [cytosol] + formate [extracellular] => AKG [extracellular] + formate [cytosol]. MAR06023, encoded by SLC16A8 or SLC16A6 or SLC16A7 or SLC16A3 or SLC16A1 or SLC16A4 or SLC16A5. PMID 12739169. Closed in the default model.
- (R)-3-hydroxybutanoate [cytosol] + AKG [extracellular] => (R)-3-hydroxybutanoate [extracellular] + AKG [cytosol]. MAR06029, encoded by SLC16A8 or SLC16A6 or SLC16A7 or SLC16A3 or SLC16A1 or SLC16A4 or SLC16A5. PMID 12739169. Closed in the default model.
- AKG [cytosol] + propanoate [extracellular] => AKG [extracellular] + propanoate [cytosol]. MAR06024, encoded by SLC16A8 or SLC16A6 or SLC16A7 or SLC16A3 or SLC16A1 or SLC16A4 or SLC16A5. PMID 12739169. Closed in the default model.
- 2-hydroxybutyrate [cytosol] + AKG [extracellular] => 2-hydroxybutyrate [extracellular] + AKG [cytosol]. MAR06030, encoded by SLC16A8 or SLC16A6 or SLC16A7 or SLC16A3 or SLC16A1 or SLC16A4 or SLC16A5. PMID 12739169. Closed in the default model.
- AKG [cytosol] + L-lactate [extracellular] => AKG [extracellular] + L-lactate [cytosol]. MAR06026, encoded by SLC16A8 or SLC16A6 or SLC16A7 or SLC16A3 or SLC16A1 or SLC16A4 or SLC16A5. PMID 12739169. Closed in the default model.
- AKG [cytosol] + 4-hydroxy-2-quinolinecarboxylic acid [extracellular] <=> 4-hydroxy-2-quinolinecarboxylic acid [cytosol] + AKG [extracellular]. Transport of Kynurenic Acid, encoded by SLC22A8 or SLC22A6.
- 2-oxoadipate [cytosol] + AKG [extracellular] => AKG [cytosol] + 2-oxoadipate [extracellular]. Transport of 2-Oxoadipate by Alpha-Ketoglutarate Antiport (EC 3.1.1.4), no gene assigned. Closed in the default model.
- AKG [cytosol] + retinoate [extracellular] => AKG [extracellular] + retinoate [cytosol]. MAR06028, encoded by SLC16A8 or SLC16A6 or SLC16A7 or SLC16A3 or SLC16A1 or SLC16A4 or SLC16A5. PMID 12739169. Closed in the default model.
- AKG [extracellular] + homovanillate [cytosol] <=> AKG [cytosol] + homovanillate [extracellular]. Transport of Homovanillate by Oat3, encoded by SLC22A8. PMID 11967025, 12679720, 21865262.
- AKG [cytosol] + dehydroepiandrosterone sulfate [extracellular] => AKG [extracellular] + dehydroepiandrosterone sulfate [cytosol]. MAR09623, encoded by SLC22A7 or SLC22A11. Closed in the default model.
- AKG [extracellular] + 3-Hydroxy-Glutarate [cytosol] <=> AKG [cytosol] + 3-Hydroxy-Glutarate [extracellular]. Transport of 3-Hydroxy-Glutarate, Extracellular, Antiport, encoded by SLC22A8.
- AKG [cytosol] + estrone 3-sulfate [extracellular] => AKG [extracellular] + estrone 3-sulfate [cytosol]. MAR09624, encoded by SLC22A7 or SLC22A11. Closed in the default model.
- AKG [extracellular] + 2-Hydroxy-Glutarate [cytosol] => AKG [cytosol] + 2-Hydroxy-Glutarate [extracellular]. Transport of 2-Hydroxy-Glutarate, Extracellular, Antiport, encoded by SLC22A8. Closed in the default model.
- AKG [cytosol] + L-2-aminoadipate [mitochondria] => AKG [mitochondria] + L-2-aminoadipate [cytosol]. MAR08022, encoded by SLC25A21. Closed in the default model.
- AKG [cytosol] + succinate [mitochondria] <=> AKG [mitochondria] + succinate [cytosol]. MAR04851, encoded by SLC25A10. PMID 14598172, 17173541, 18406340, 10585886, 4424886, 4441366, 5099217, 8329439.
- AKG [cytosol] + malate [mitochondria] <=> AKG [mitochondria] + malate [cytosol]. MAR04852, encoded by SLC25A11. PMID 14598172, 17173541, 18406340, 10585886, 4424886, 4441366, 5099217, 8329439.
- AKG [mitochondria] + citrate [cytosol] + H+ [cytosol] => AKG [cytosol] + citrate [mitochondria] + H+ [mitochondria]. MAR06286, encoded by SLC25A1. PMID 14598172.
- AKG [cytosol] + Pi [mitochondria] => AKG [mitochondria] + Pi [cytosol]. MAR06330, encoded by SLC25A10. PMID 14598172, 10585886, 4424886, 4441366, 5099217, 8329439.
- AKG [mitochondria] + H+ [cytosol] + isocitrate [cytosol] => AKG [cytosol] + H+ [mitochondria] + isocitrate [mitochondria]. MAR06289, encoded by SLC25A1. PMID 14598172.
- AKG [cytosol] + isocitrate [peroxisome] => AKG [peroxisome] + isocitrate [cytosol]. MAR00713, encoded by HIF1A. PMID 16919238, 14598172, 18406340, 8132483, 16919238, 17173541.
- AKG [cytosol] <=> AKG [peroxisome]. MAR07797, no gene assigned.
- citrate [cytosol] + isocitrate [mitochondria] <=> citrate [mitochondria] + isocitrate [cytosol]. MAR04972, encoded by SLC25A1. PMID 14598172.
- citrate [mitochondria] + H+ [mitochondria] + malate [cytosol] => citrate [cytosol] + H+ [cytosol] + malate [mitochondria]. MAR04964, encoded by SLC25A1. PMID 14598172, 18406340, 8132483, 16919238, 17173541.
- citrate [mitochondria] + PEP [cytosol] <=> citrate [cytosol] + PEP [mitochondria]. MAR04971, encoded by SLC25A1. PMID 14598172.
- cis-aconitate [cytosol] + citrate [mitochondria] <=> cis-aconitate [mitochondria] + citrate [cytosol]. MAR06276, encoded by SLC25A1. PMID 14598172.
- cis-aconitate [cytosol] + isocitrate [mitochondria] <=> cis-aconitate [mitochondria] + isocitrate [cytosol]. MAR06277, encoded by SLC25A1. PMID 14598172.
- cis-aconitate [mitochondria] + PEP [cytosol] <=> cis-aconitate [cytosol] + PEP [mitochondria]. MAR06298, encoded by SLC25A1. PMID 14598172.
- AKG [mitochondria] + cis-aconitate [cytosol] + H+ [cytosol] => AKG [cytosol] + cis-aconitate [mitochondria] + H+ [mitochondria]. MAR06293, encoded by SLC25A1. PMID 14598172.
- AKG [cytosol] + isocitrate [mitochondria] <=> AKG [mitochondria] + isocitrate [cytosol]. Mitochondrial Carrier (Mc) Tcdb:2.A.29.7.2, encoded by SLC25A1. PMID 14598172, 16919238, 17173541, 18406340, 8132483.
- AKG [cytosol] + citrate [mitochondria] <=> AKG [mitochondria] + citrate [cytosol]. Mitochondrial Carrier (Mc) Tcdb:2.A.29.7.2, encoded by SLC25A1. PMID 14598172, 16919238, 17173541, 18406340, 8132483.
- AKG [cytosol] + cis-aconitate [mitochondria] <=> AKG [mitochondria] + cis-aconitate [cytosol]. Mitochondrial Carrier (Mc) Tcdb:2.A.29.7.2, encoded by SLC25A1. PMID 14598172, 16919238, 17173541, 18406340, 8132483.
- cis-aconitate [cytosol] + H+ [cytosol] + succinate [mitochondria] => cis-aconitate [mitochondria] + H+ [mitochondria] + succinate [cytosol]. MAR06294, encoded by SLC25A1. PMID 14598172.
- cis-aconitate [mitochondria] + succinate [cytosol] <=> cis-aconitate [cytosol] + succinate [mitochondria]. Mitochondrial Carrier (Mc) Tcdb:2.A.29.7.2, encoded by SLC25A1. PMID 14598172, 16919238, 17173541, 18406340, 8132483.
- cis-aconitate [cytosol] + H+ [cytosol] + malate [mitochondria] => cis-aconitate [mitochondria] + H+ [mitochondria] + malate [cytosol]. MAR06295, encoded by SLC25A1. PMID 14598172.
- cis-aconitate [mitochondria] + malate [cytosol] <=> cis-aconitate [cytosol] + malate [mitochondria]. Mitochondrial Carrier (Mc) Tcdb:2.A.29.7.2, encoded by SLC25A1. PMID 14598172, 16919238, 17173541, 18406340, 8132483.
- cis-aconitate [cytosol] + H+ [cytosol] + oxalate [mitochondria] => cis-aconitate [mitochondria] + H+ [mitochondria] + oxalate [cytosol]. MAR06296, encoded by SLC25A1. PMID 14598172.
- cis-aconitate [mitochondria] + oxalate [cytosol] <=> cis-aconitate [cytosol] + oxalate [mitochondria]. Mitochondrial Carrier (Mc) Tcdb:2.A.29.7.2, encoded by SLC25A1. PMID 14598172, 16919238, 17173541, 18406340, 8132483.
- cis-aconitate [cytosol] + 3 Na+ [cytosol] => 3 Na+ [extracellular] + cis-aconitate [extracellular]. Transport of Cis-Aconitate, Extracellular, no gene assigned. Closed in the default model.
- citrate [cytosol] + H+ [cytosol] + oxalate [mitochondria] => citrate [mitochondria] + H+ [mitochondria] + oxalate [cytosol]. MAR06288, encoded by SLC25A1. PMID 14598172.
- citrate [mitochondria] => citrate [cytosol]. MAR04957, no gene assigned.
- citrate [cytosol] + H+ [cytosol] + succinate [mitochondria] => citrate [mitochondria] + H+ [mitochondria] + succinate [cytosol]. MAR06287, encoded by SLC25A1. PMID 14598172.
- citrate [cytosol] + malate [mitochondria] <=> citrate [mitochondria] + malate [cytosol]. Citrate Transport, Mitochondrial (EC 4.2.1.56), encoded by SLC25A1. PMID 14598172.
- citrate [cytosol] + succinate [mitochondria] <=> citrate [mitochondria] + succinate [cytosol]. Mitochondrial Carrier (Mc) Tcdb:2.A.29.7.2, encoded by SLC25A1. PMID 14598172, 16919238, 17173541, 18406340, 8132483.
- citrate [mitochondria] + oxalate [cytosol] <=> citrate [cytosol] + oxalate [mitochondria]. Mitochondrial Carrier (Mc) Tcdb:2.A.29.7.2, encoded by SLC25A1. PMID 14598172, 16919238, 17173541, 18406340, 8132483.
- H+ [cytosol] + isocitrate [cytosol] + oxalate [mitochondria] => H+ [mitochondria] + isocitrate [mitochondria] + oxalate [cytosol]. MAR06292, encoded by SLC25A1. PMID 14598172.
- isocitrate [mitochondria] + PEP [cytosol] <=> isocitrate [cytosol] + PEP [mitochondria]. MAR06297, encoded by SLC25A1. PMID 14598172.
- H+ [cytosol] + isocitrate [cytosol] + succinate [mitochondria] => H+ [mitochondria] + isocitrate [mitochondria] + succinate [cytosol]. MAR06290, encoded by SLC25A1. PMID 14598172.
- isocitrate [mitochondria] + malate [cytosol] <=> isocitrate [cytosol] + malate [mitochondria]. Mitochondrial Carrier (Mc) Tcdb:2.A.29.7.2, encoded by SLC25A1. PMID 14598172, 16919238, 17173541, 18406340, 8132483.
- H+ [cytosol] + isocitrate [cytosol] + malate [mitochondria] => H+ [mitochondria] + isocitrate [mitochondria] + malate [cytosol]. MAR06291, encoded by SLC25A1. PMID 14598172.
- isocitrate [mitochondria] + succinate [cytosol] <=> isocitrate [cytosol] + succinate [mitochondria]. Mitochondrial Carrier (Mc) Tcdb:2.A.29.7.2, encoded by SLC25A1. PMID 14598172, 16919238, 17173541, 18406340, 8132483.
- isocitrate [cytosol] <=> isocitrate [peroxisome]. MAR06986, no gene assigned.
- isocitrate [mitochondria] + oxalate [cytosol] <=> isocitrate [cytosol] + oxalate [mitochondria]. Mitochondrial Carrier (Mc) Tcdb:2.A.29.7.2, encoded by SLC25A1. PMID 14598172, 16919238, 17173541, 18406340, 8132483.
- isocitrate [extracellular] <=> isocitrate [cytosol]. Transport of Isocitrate, no gene assigned.
- fumarate [cytosol] + succinate [mitochondria] <=> fumarate [mitochondria] + succinate [cytosol]. MAR04854, encoded by SLC25A10. PMID 14598172, 17173541, 18406340, 10585886, 4424886, 4441366, 5099217, 8329439.
- fumarate [cytosol] + malate [mitochondria] <=> fumarate [mitochondria] + malate [cytosol]. MAR04855, encoded by SLC25A11. PMID 14598172, 17173541, 18406340, 10585886, 4424886, 4441366, 5099217, 8329439.
- fumarate [cytosol] + thiosulfate [mitochondria] <=> fumarate [mitochondria] + thiosulfate [cytosol]. MAR06521, encoded by SLC25A10.
- fumarate [cytosol] + sulfite [mitochondria] <=> fumarate [mitochondria] + sulfite [cytosol]. MAR08741, encoded by SLC25A10.
- fumarate [cytosol] + sulfate [mitochondria] <=> fumarate [mitochondria] + sulfate [cytosol]. MAR08742, encoded by SLC25A10.
- 2 ATP [cytosol] + 2 H2O [cytosol] + sulfate [cytosol] => 2 ADP [cytosol] + 2 H+ [cytosol] + 2 Pi [cytosol] + sulfate [extracellular]. MAR01913, no gene assigned. PMID 15297262. Closed in the default model.
- HCO3- [cytosol] + sulfate [extracellular] => HCO3- [extracellular] + sulfate [cytosol]. MAR01914, encoded by SLC26A3 or SLC26A8 or SLC26A1 or SLC26A7 or SLC26A2 or SLC26A9 or SLC26A11. PMID 12759755. Closed in the default model.
- glutathionyl-leukotriene C4 [cytosol] + HCO3- [cytosol] + lithocholate [extracellular] <=> glutathionyl-leukotriene C4 [extracellular] + HCO3- [extracellular] + lithocholate [cytosol]. MAR06068, encoded by SLCO1A2 and SLCO1B3. PMID 11076394, 11076396, 14579113.
- glutathionyl-leukotriene C4 [cytosol] + HCO3- [cytosol] + sulfotaurolithocholate [extracellular] <=> glutathionyl-leukotriene C4 [extracellular] + HCO3- [extracellular] + sulfotaurolithocholate [cytosol]. MAR06089, encoded by SLCO1A2 and SLCO1B3. PMID 11076394, 11076396, 14579113.
- glutathionyl-leukotriene C4 [cytosol] + HCO3- [cytosol] + thyroxine [extracellular] <=> glutathionyl-leukotriene C4 [extracellular] + HCO3- [extracellular] + thyroxine [cytosol]. MAR06111, encoded by SLCO1A2 and SLCO1B3. PMID 14579113, 11076396.
- 20-hydroxy-arachidonate [cytosol] + glutathionyl-leukotriene C4 [extracellular] + HCO3- [extracellular] => 20-hydroxy-arachidonate [extracellular] + glutathionyl-leukotriene C4 [cytosol] + HCO3- [cytosol]. MAR06142, encoded by SLCO1B1. PMID 14579113, 11076396. Closed in the default model.
- glutathionyl-leukotriene C4 [cytosol] + HCO3- [cytosol] + noradrenaline [extracellular] => glutathionyl-leukotriene C4 [extracellular] + HCO3- [extracellular] + noradrenaline [cytosol]. MAR01898, encoded by SLC7A9 or SLCO1A2 or SLCO1B3. PMID 14579113. Closed in the default model.
- glutathionyl-leukotriene C4 [cytosol] + HCO3- [cytosol] + prostaglandin F1alpha [extracellular] <=> glutathionyl-leukotriene C4 [extracellular] + HCO3- [extracellular] + prostaglandin F1alpha [cytosol]. MAR06196, encoded by SLCO1B1. PMID 14579113, 11076396.
- HCO3- [cytosol] + lithocholate [extracellular] + S-glutathionyl-2-4-dinitrobenzene [cytosol] <=> HCO3- [extracellular] + lithocholate [cytosol] + S-glutathionyl-2-4-dinitrobenzene [extracellular]. MAR06069, encoded by SLCO1A2 and SLCO1B3. PMID 11076394, 11076396, 14579113.
- HCO3- [cytosol] + lithocholate [extracellular] + S-glutathionyl-ethacrynic acid [cytosol] <=> HCO3- [extracellular] + lithocholate [cytosol] + S-glutathionyl-ethacrynic acid [extracellular]. MAR06070, encoded by SLCO1A2 and SLCO1B3. PMID 11076394, 11076396, 14579113.
- HCO3- [cytosol] + S-glutathionyl-2-4-dinitrobenzene [cytosol] + taurolithocholate [extracellular] <=> HCO3- [extracellular] + S-glutathionyl-2-4-dinitrobenzene [extracellular] + taurolithocholate [cytosol]. MAR06072, encoded by SLCO1A2 and SLCO1B3. PMID 11076394, 11076396, 14579113.
- HCO3- [cytosol] + S-glutathionyl-ethacrynic acid [cytosol] + tauroursodeoxycholate [extracellular] <=> HCO3- [extracellular] + S-glutathionyl-ethacrynic acid [extracellular] + tauroursodeoxycholate [cytosol]. MAR06082, encoded by SLCO1A2 and SLCO1B3. PMID 11076394, 11076396, 14579113.
- glycoursodeoxycholate [extracellular] + HCO3- [cytosol] + S-glutathionyl-ethacrynic acid [cytosol] <=> glycoursodeoxycholate [cytosol] + HCO3- [extracellular] + S-glutathionyl-ethacrynic acid [extracellular]. MAR06085, encoded by SLCO1A2 and SLCO1B3. PMID 11076394, 11076396, 14579113.
- HCO3- [cytosol] + S-glutathionyl-ethacrynic acid [cytosol] + sulfoglycolithocholate [extracellular] <=> HCO3- [extracellular] + S-glutathionyl-ethacrynic acid [extracellular] + sulfoglycolithocholate [cytosol]. MAR06088, encoded by SLCO1A2 and SLCO1B3. PMID 11076394, 11076396, 14579113.
- HCO3- [cytosol] + S-glutathionyl-ethacrynic acid [cytosol] + sulfochenodeoxycholate [extracellular] <=> HCO3- [extracellular] + S-glutathionyl-ethacrynic acid [extracellular] + sulfochenodeoxycholate [cytosol]. MAR06094, encoded by SLCO1A2 and SLCO1B3. PMID 11076394, 11076396, 14579113.
- HCO3- [cytosol] + reverse triiodthyronine [extracellular] + S-glutathionyl-ethacrynic acid [cytosol] <=> HCO3- [extracellular] + reverse triiodthyronine [cytosol] + S-glutathionyl-ethacrynic acid [extracellular]. MAR06119, encoded by SLCO1A2 and SLCO1B3. PMID 14579113, 11076396.
- 20-hydroxy-arachidonate [cytosol] + HCO3- [extracellular] + S-glutathionyl-2-4-dinitrobenzene [extracellular] => 20-hydroxy-arachidonate [extracellular] + HCO3- [cytosol] + S-glutathionyl-2-4-dinitrobenzene [cytosol]. MAR06143, encoded by SLCO1B1. PMID 14579113, 11076396. Closed in the default model.
- HCO3- [cytosol] + taurocholate [extracellular] => HCO3- [extracellular] + taurocholate [cytosol]. MAR01878, encoded by SLCO1A2 or SLCO4A1 or SLCO1B3 or SLCO1B1. Closed in the default model.
- 20-hydroxy-arachidonate [cytosol] + HCO3- [extracellular] + S-glutathionyl-ethacrynic acid [extracellular] => 20-hydroxy-arachidonate [extracellular] + HCO3- [cytosol] + S-glutathionyl-ethacrynic acid [cytosol]. MAR06144, encoded by SLCO1B1. PMID 14579113, 11076396. Closed in the default model.
- HCO3- [cytosol] + noradrenaline [extracellular] + S-glutathionyl-2-4-dinitrobenzene [cytosol] => HCO3- [extracellular] + noradrenaline [cytosol] + S-glutathionyl-2-4-dinitrobenzene [extracellular]. MAR01899, encoded by SLC7A9 or SLCO1A2 or SLCO1B3. PMID 14579113. Closed in the default model.
- HCO3- [cytosol] + leukotriene F4 [extracellular] + S-glutathionyl-ethacrynic acid [cytosol] <=> HCO3- [extracellular] + leukotriene F4 [cytosol] + S-glutathionyl-ethacrynic acid [extracellular]. MAR06159, encoded by SLCO1B1. PMID 14579113, 11076396.
- HCO3- [cytosol] + prostaglandin B2 [extracellular] + S-glutathionyl-ethacrynic acid [cytosol] <=> HCO3- [extracellular] + prostaglandin B2 [cytosol] + S-glutathionyl-ethacrynic acid [extracellular]. MAR06174, encoded by SLCO1B1. PMID 14579113, 11076396.
- GSH [cytosol] + HCO3- [cytosol] + prostaglandin F2alpha [extracellular] <=> GSH [extracellular] + HCO3- [extracellular] + prostaglandin F2alpha [cytosol]. MAR06236, encoded by SLCO2A1. PMID 11076394, 11076396, 14579113.
- chloride [cytosol] + H+ [cytosol] + HCO3- [extracellular] + Na+ [extracellular] <=> chloride [extracellular] + H+ [extracellular] + HCO3- [cytosol] + Na+ [cytosol]. Bicarbonate Transport (HCl/ (Hcl/NaHCO3 Exchange), encoded by SLC4A8 or SLC4A10. PMID 14722772.
- 2 chloride [extracellular] + K+ [extracellular] + Na+ [extracellular] => 2 chloride [cytosol] + K+ [cytosol] + Na+ [cytosol]. MAR04956, encoded by SLC12A2 or SLC12A1. PMID 12739168, 8640224.
- chloride [cytosol] + K+ [cytosol] => chloride [extracellular] + K+ [extracellular]. MAR05990, encoded by SLC12A7 or SLC12A4 or SLC12A5 or SLC12A6. PMID 12739168, 8663127.
- chloride [extracellular] + 2 Na+ [extracellular] + taurine [extracellular] => chloride [cytosol] + 2 Na+ [cytosol] + taurine [cytosol]. MAR05454, encoded by SLC6A6. PMID 12719981.
- betaine [extracellular] + chloride [extracellular] + Na+ [extracellular] <=> betaine [cytosol] + chloride [cytosol] + Na+ [cytosol]. Betaine Transport by Bgt, encoded by SLC6A12.
- betaine [cytosol] <=> betaine [mitochondria]. MAR08890, no gene assigned.
- 4-aminobutyrate [extracellular] + chloride [extracellular] + Na+ [extracellular] <=> 4-aminobutyrate [cytosol] + chloride [cytosol] + Na+ [cytosol]. GABA Transport by Bgt, encoded by SLC6A12.
- 3 4-aminobutyrate [cytosol] + ATP [cytosol] + H2O [cytosol] => 3 4-aminobutyrate [extracellular] + ADP [cytosol] + H+ [cytosol] + Pi [cytosol]. MAR07738, encoded by SLC32A1. Closed in the default model.
- 4-aminobutyrate [extracellular] + 2 Na+ [extracellular] => 4-aminobutyrate [cytosol] + 2 Na+ [cytosol]. MAR04691, encoded by SLC6A13 or SLC6A12 or SLC6A11 or SLC6A1. Closed in the default model.
- 4-aminobutyrate [cytosol] <=> 4-aminobutyrate [mitochondria]. MAR04692, no gene assigned.
- 4-aminobutyrate [cytosol] + ATP [cytosol] + H2O [cytosol] => 4-aminobutyrate [extracellular] + ADP [cytosol] + H+ [cytosol] + Pi [cytosol]. GABA Secretion via Secretory Vesicle (ATP Driven), encoded by SLC32A1. PMID 12750892, 15383652. Closed in the default model.
- 4-aminobutyrate [extracellular] + H+ [extracellular] => 4-aminobutyrate [cytosol] + H+ [cytosol]. MAR08354, encoded by SLC36A1. Closed in the default model.
- 4-aminobutyrate [extracellular] + 2 chloride [extracellular] + 3 Na+ [extracellular] => 4-aminobutyrate [cytosol] + 2 chloride [cytosol] + 3 Na+ [cytosol]. MAR09604, encoded by SLC6A12. Closed in the default model.
- chloride [extracellular] + 2 Na+ [extracellular] + L-cysteate [extracellular] <=> chloride [cytosol] + L-cysteate [cytosol] + 2 Na+ [cytosol]. Transport of L-Cysteate, Taurine Transport System, no gene assigned. PMID 4716833.
- chloride [cytosol] + 3 Na+ [cytosol] + 2-methylbutyrylglycine [cytosol] => chloride [extracellular] + 3 Na+ [extracellular] + 2-methylbutyrylglycine [extracellular]. 2-Methylbutyrylglycine Transport, Extracellular, encoded by SLC6A5. PMID 16899062, 2345678, 15817498, 12719981. Closed in the default model.
- chloride [extracellular] + glycine [extracellular] + 2 Na+ [extracellular] => chloride [cytosol] + glycine [cytosol] + 2 Na+ [cytosol]. MAR05455, encoded by SLC6A9 or SLC6A14. PMID 12719981. Closed in the default model.
- chloride [cytosol] + 3 Na+ [cytosol] + 3-methylcrotonoylglycine [cytosol] => chloride [extracellular] + 3 Na+ [extracellular] + 3-methylcrotonoylglycine [extracellular]. 3-Methyl-Crotonyl-Glycine Transport, Extracellular, encoded by SLC6A5. PMID 20649585, 12719981. Closed in the default model.
- chloride [extracellular] + glycine [extracellular] + 3 Na+ [extracellular] => chloride [cytosol] + glycine [cytosol] + 3 Na+ [cytosol]. MAR05457, encoded by SLC6A5. Closed in the default model.
- chloride [cytosol] + 3 Na+ [cytosol] + isovalerylglycine [cytosol] <=> chloride [extracellular] + 3 Na+ [extracellular] + isovalerylglycine [extracellular]. Isovalerylglycine Transport, Extracellular, encoded by SLC6A5. PMID 20649585, 12719981.
- chloride [extracellular] => chloride [cytosol]. MAR06058, encoded by SLC26A7 or SLC26A9. PMID 12811560. Closed in the default model.
- chloride [cytosol] => chloride [mitochondria]. CLCFTRtm, no gene assigned. Closed in the default model.
- hydroxide [cytosol] + chloride [mitochondria] => chloride [cytosol] + hydroxide [mitochondria]. Chloride Hydroxide Mitochondrial Transport, no gene assigned. Closed in the default model.
- 2 hydroxide [mitochondria] + thiamin-PP [cytosol] => 2 hydroxide [cytosol] + thiamin-PP [mitochondria]. MAR08747, no gene assigned. Closed in the default model.
- 2 chloride [extracellular] + hydroxide [cytosol] => 2 chloride [cytosol] + hydroxide [extracellular]. MAR06533, encoded by SLC26A6.
- 5-formyl-THF [cytosol] + hydroxide [extracellular] <=> 5-formyl-THF [extracellular] + hydroxide [cytosol]. MAR07682, encoded by SLC19A1. PMID 9602167.